Pathway: Metabolic pathways - Candidatus Velamenicoccus archaeovorus (part 2 of 4)
KEGG pathway vai01100
Organism: Candidatus Velamenicoccus archaeovorus (Prokaryotes > Bacteria > Omnitrophota > Velamenicoccus)
Projected from a reference pathway through KEGG orthologs, so not all of it need apply to this organism.
Only part of this genome's gene assignments is listed here.

De novo purine biosynthesis, PRPP + glutamine => IMP (module M00048, partly present):
10. 1-(5'-Phosphoribosyl)-5-amino-4-imidazolecarboxamide <=> 1-(5'-Phosphoribosyl)-5-formamido-4-imidazolecarboxamide. 10-Formyltetrahydrofolate + 1-(5'-Phosphoribosyl)-5-amino-4-imidazolecarboxamide <=> Tetrahydrofolate + 1-(5'-Phosphoribosyl)-5-formamido-4-imidazolecarboxamide (R04560, EC 2.1.2.3). Catalysed by phosphoribosylaminoimidazolecarboxamide formyltransferase / IMP cyclohydrolase: BU251_08030.
11. 1-(5'-Phosphoribosyl)-5-formamido-4-imidazolecarboxamide <=> IMP. IMP + H2O <=> 1-(5'-Phosphoribosyl)-5-formamido-4-imidazolecarboxamide (R01127, EC 3.5.4.10). Catalysed by phosphoribosylaminoimidazolecarboxamide formyltransferase / IMP cyclohydrolase: BU251_08030.

KDO2-lipid A biosynthesis, Raetz pathway, LpxL-LpxM type (module M00060, partly present):
1. UDP-N-acetyl-alpha-D-glucosamine <=> UDP-3-O-(3-hydroxytetradecanoyl)-N-acetylglucosamine. (3R)-3-Hydroxytetradecanoyl-[acyl-carrier protein] + UDP-N-acetyl-alpha-D-glucosamine <=> Acyl-carrier protein + UDP-3-O-(3-hydroxytetradecanoyl)-N-acetylglucosamine (R04567, EC 2.3.1.129). Catalysed by UDP-N-acetylglucosamine acyltransferase: BU251_00685.
2. UDP-3-O-(3-hydroxytetradecanoyl)-N-acetylglucosamine <=> UDP-3-O-(3-hydroxytetradecanoyl)-D-glucosamine. UDP-3-O-(3-hydroxytetradecanoyl)-N-acetylglucosamine + H2O <=> UDP-3-O-(3-hydroxytetradecanoyl)-D-glucosamine + Acetate (R04587, EC 3.5.1.108). Catalysed by UDP-3-O-[3-hydroxymyristoyl] N-acetylglucosamine deacetylase / 3-hydroxyacyl-[acyl-carrier-protein] dehydratase: BU251_00680.
3. UDP-3-O-(3-hydroxytetradecanoyl)-D-glucosamine <=> UDP-2,3-bis(3-hydroxytetradecanoyl)glucosamine. UDP-3-O-(3-hydroxytetradecanoyl)-D-glucosamine + (3R)-3-Hydroxytetradecanoyl-[acyl-carrier protein] <=> UDP-2,3-bis(3-hydroxytetradecanoyl)glucosamine + Acyl-carrier protein (R04550, EC 2.3.1.191). Catalysed by UDP-3-O-[3-hydroxymyristoyl] glucosamine N-acyltransferase: BU251_00675.
4. UDP-2,3-bis(3-hydroxytetradecanoyl)glucosamine <=> Lipid X. UDP-2,3-bis(3-hydroxytetradecanoyl)glucosamine + H2O <=> UMP + Lipid X (R04549, EC 3.6.1.54). Catalysed by UDP-2,3-diacylglucosamine hydrolase: BU251_00690.
5. UDP-2,3-bis(3-hydroxytetradecanoyl)glucosamine + Lipid X <=> Lipid A disaccharide. UDP-2,3-bis(3-hydroxytetradecanoyl)glucosamine + Lipid X <=> UDP + Lipid A disaccharide (R04606, EC 2.4.1.182). Catalysed by lipid-A-disaccharide synthase: BU251_00815.
6. Lipid A disaccharide <=> 2,3,2'3'-Tetrakis(3-hydroxytetradecanoyl)-D-glucosaminyl-1,6-beta-D-glucosamine 1,4'-bisphosphate. ATP + Lipid A disaccharide <=> ADP + 2,3,2'3'-Tetrakis(3-hydroxytetradecanoyl)-D-glucosaminyl-1,6-beta-D-glucosamine 1,4'-bisphosphate (R04657, EC 2.7.1.130). Catalysed by tetraacyldisaccharide 4'-kinase: BU251_00990.
7. 2,3,2'3'-Tetrakis(3-hydroxytetradecanoyl)-D-glucosaminyl-1,6-beta-D-glucosamine 1,4'-bisphosphate <=> 3-Deoxy-D-manno-octulosonyl-lipid IV(A). 2,3,2'3'-Tetrakis(3-hydroxytetradecanoyl)-D-glucosaminyl-1,6-beta-D-glucosamine 1,4'-bisphosphate + CMP-3-deoxy-D-manno-octulosonate <=> 3-Deoxy-D-manno-octulosonyl-lipid IV(A) + CMP (R04658, EC 2.4.99.12). Catalysed by 3-deoxy-D-manno-octulosonic-acid transferase: BU251_00985.
8. 3-Deoxy-D-manno-octulosonyl-lipid IV(A) <=> KDO2-lipid IVA. 3-Deoxy-D-manno-octulosonyl-lipid IV(A) + CMP-3-deoxy-D-manno-octulosonate <=> KDO2-lipid IVA + CMP (R05074, EC 2.4.99.13). Catalysed by 3-deoxy-D-manno-octulosonic-acid transferase: BU251_00985.
9. KDO2-lipid IVA <=> Lauroyl-KDO2-lipid IV(A). Dodecanoyl-[acyl-carrier protein] + KDO2-lipid IVA <=> Lauroyl-KDO2-lipid IV(A) + Acyl-carrier protein (R05146, EC 2.3.1.241). Catalysed by Kdo2-lipid IVA lauroyltransferase/acyltransferase: BU251_07085, BU251_08600.
10. Lauroyl-KDO2-lipid IV(A) <=> KDO2-lipid A. Reaction R05075.

Glycolysis (Embden-Meyerhof pathway), glucose => pyruvate (module M00001, partly present):
1. alpha-D-Glucose <=> alpha-D-Glucose 6-phosphate. ATP + alpha-D-Glucose <=> ADP + alpha-D-Glucose 6-phosphate (R01786, EC 2.7.1.2). Catalysed by glucokinase: BU251_02980.
2. alpha-D-Glucose 6-phosphate <=> D-Fructose 6-phosphate (R13199, EC 5.3.1.9). Catalysed by glucose-6-phosphate isomerase: BU251_06840.
3. D-Fructose 6-phosphate <=> D-Fructose 1,6-bisphosphate. ATP + D-Fructose 6-phosphate <=> ADP + D-Fructose 1,6-bisphosphate (R00756, EC 2.7.1.11). Catalysed by 6-phosphofructokinase 1: BU251_00905; ATP-dependent phosphofructokinase / diphosphate-dependent phosphofructokinase: BU251_03785.
4. D-Fructose 1,6-bisphosphate <=> Glycerone phosphate + D-Glyceraldehyde 3-phosphate (R01068, EC 4.1.2.13). Catalysed by fructose-bisphosphate aldolase, class II: BU251_00910.
5. Glycerone phosphate <=> D-Glyceraldehyde 3-phosphate. D-Glyceraldehyde 3-phosphate <=> Glycerone phosphate (R01015, EC 5.3.1.1). Catalysed by triosephosphate isomerase (TIM): BU251_04060.
6. D-Glyceraldehyde 3-phosphate <=> 3-Phospho-D-glyceroyl phosphate. D-Glyceraldehyde 3-phosphate + Orthophosphate + NAD+ <=> 3-Phospho-D-glyceroyl phosphate + NADH + H+ (R01061, EC 1.2.1.12). Catalysed by glyceraldehyde 3-phosphate dehydrogenase (phosphorylating): BU251_04240.
7. 3-Phospho-D-glyceroyl phosphate <=> 3-Phospho-D-glycerate. Reaction R01512.
8. 3-Phospho-D-glycerate <=> 2-Phospho-D-glycerate. 2-Phospho-D-glycerate <=> 3-Phospho-D-glycerate (R01518, EC 5.4.2.12). Catalysed by 2,3-bisphosphoglycerate-independent phosphoglycerate mutase: BU251_04795, BU251_06895.
9. 2-Phospho-D-glycerate <=> Phosphoenolpyruvate. 2-Phospho-D-glycerate <=> Phosphoenolpyruvate + H2O (R00658, EC 4.2.1.11). Catalysed by enolase 1/2/3: BU251_07525.
10. Phosphoenolpyruvate <=> Pyruvate. ATP + Pyruvate <=> ADP + Phosphoenolpyruvate (R00200, EC 2.7.1.40). Catalysed by pyruvate kinase: BU251_01215.

Lysine biosynthesis, succinyl-DAP pathway, aspartate => lysine (module M00016, partly present):
1. L-Aspartate <=> 4-Phospho-L-aspartate. Reaction R00480 (BU251_04785), as in step 1 of module M00527.
2. 4-Phospho-L-aspartate <=> L-Aspartate 4-semialdehyde. Reaction R02291 (BU251_05370), as in step 2 of module M00527.
3. L-Aspartate 4-semialdehyde <=> (2S,4S)-4-Hydroxy-2,3,4,5-tetrahydrodipicolinate. Reaction R10147 (BU251_05300), as in step 3 of module M00527.
4. (2S,4S)-4-Hydroxy-2,3,4,5-tetrahydrodipicolinate <=> 2,3,4,5-Tetrahydrodipicolinate. Reaction R04198 (BU251_05295), as in step 4 of module M00527. Alternatively: Reaction R04199 (BU251_05295), as in step 4 of module M00527.
5. 2,3,4,5-Tetrahydrodipicolinate <=> N-Succinyl-2-L-amino-6-oxoheptanedioate. Reaction R04365.
6. N-Succinyl-2-L-amino-6-oxoheptanedioate <=> N-Succinyl-LL-2,6-diaminoheptanedioate. N-Succinyl-LL-2,6-diaminoheptanedioate + 2-Oxoglutarate <=> N-Succinyl-2-L-amino-6-oxoheptanedioate + L-Glutamate (R04475, EC 2.6.1.17). Catalysed by acetylornithine/N-succinyldiaminopimelate aminotransferase: BU251_05330.
7. N-Succinyl-LL-2,6-diaminoheptanedioate <=> LL-2,6-Diaminoheptanedioate. N-Succinyl-LL-2,6-diaminoheptanedioate + H2O <=> Succinate + LL-2,6-Diaminoheptanedioate (R02734, EC 3.5.1.18). Catalysed by succinyl-diaminopimelate desuccinylase: BU251_08075.
8. LL-2,6-Diaminoheptanedioate <=> meso-2,6-Diaminoheptanedioate. Reaction R02735 (BU251_05305), as in step 6 of module M00527.
9. meso-2,6-Diaminoheptanedioate <=> L-Lysine. Reaction R00451 (BU251_05310), as in step 7 of module M00527.

Riboflavin biosynthesis, plants and bacteria, GTP => riboflavin/FMN/FAD (module M00125, partly present):
1. GTP <=> 2,5-Diamino-6-(5-phospho-D-ribosylamino)pyrimidin-4(3H)-one. GTP + 4 H2O <=> Formate + 2,5-Diamino-6-(5-phospho-D-ribosylamino)pyrimidin-4(3H)-one + 2 Orthophosphate (R00425, EC 3.5.4.25). Catalysed by 3,4-dihydroxy 2-butanone 4-phosphate synthase / GTP cyclohydrolase II: BU251_05900.
2. 2,5-Diamino-6-(5-phospho-D-ribosylamino)pyrimidin-4(3H)-one <=> 5-Amino-6-(5'-phosphoribosylamino)uracil. 2,5-Diamino-6-(5-phospho-D-ribosylamino)pyrimidin-4(3H)-one + H2O <=> 5-Amino-6-(5'-phosphoribosylamino)uracil + Ammonia (R03459, EC 3.5.4.26). Catalysed by diaminohydroxyphosphoribosylaminopyrimidine deaminase / 5-amino-6-(5-phosphoribosylamino)uracil reductase: BU251_05880.
3. 5-Amino-6-(5'-phosphoribosylamino)uracil <=> 5-Amino-6-(5'-phospho-D-ribitylamino)uracil. 5-Amino-6-(5'-phospho-D-ribitylamino)uracil + NADP+ <=> 5-Amino-6-(5'-phosphoribosylamino)uracil + NADPH + H+ (R03458, EC 1.1.1.193). Catalysed by diaminohydroxyphosphoribosylaminopyrimidine deaminase / 5-amino-6-(5-phosphoribosylamino)uracil reductase: BU251_05880.
4. 5-Amino-6-(5'-phospho-D-ribitylamino)uracil <=> 5-Amino-6-(1-D-ribitylamino)uracil. Reaction R07280.
5. New starting compound: D-Ribulose 5-phosphate <=> L-3,4-Dihydroxybutan-2-one 4-phosphate. D-Ribulose 5-phosphate <=> L-3,4-Dihydroxybutan-2-one 4-phosphate + Formate (R07281, EC 4.1.99.12). Catalysed by 3,4-dihydroxy 2-butanone 4-phosphate synthase / GTP cyclohydrolase II: BU251_05900.
6. 5-Amino-6-(1-D-ribitylamino)uracil + L-3,4-Dihydroxybutan-2-one 4-phosphate <=> 6,7-Dimethyl-8-(D-ribityl)lumazine. 5-Amino-6-(1-D-ribitylamino)uracil + L-3,4-Dihydroxybutan-2-one 4-phosphate <=> 6,7-Dimethyl-8-(D-ribityl)lumazine + 2 H2O + Orthophosphate (R04457, EC 2.5.1.78). Catalysed by 6,7-dimethyl-8-ribityllumazine synthase: BU251_05895.
7. 6,7-Dimethyl-8-(D-ribityl)lumazine <=> Riboflavin. 2 6,7-Dimethyl-8-(D-ribityl)lumazine <=> Riboflavin + 5-Amino-6-(1-D-ribitylamino)uracil (R00066, EC 2.5.1.9). Catalysed by riboflavin synthase: BU251_05875.
8. Riboflavin <=> FMN. ATP + Riboflavin <=> ADP + FMN (R00549, EC 2.7.1.26). Catalysed by riboflavin kinase / FMN adenylyltransferase: BU251_05810.
9. FMN <=> FAD. ATP + FMN <=> Diphosphate + FAD (R00161, EC 2.7.7.2). Catalysed by riboflavin kinase / FMN adenylyltransferase: BU251_05810.

Histidine biosynthesis, PRPP => histidine (module M00026, partly present):
1. 5-Phospho-alpha-D-ribose 1-diphosphate <=> 1-(5-Phospho-D-ribosyl)-ATP. 1-(5-Phospho-D-ribosyl)-ATP + Diphosphate <=> ATP + 5-Phospho-alpha-D-ribose 1-diphosphate (R01071, EC 2.4.2.17). Catalysed by ATP phosphoribosyltransferase: BU251_00580.
2. 1-(5-Phospho-D-ribosyl)-ATP <=> Phosphoribosyl-AMP. Reaction R04035.
3. Phosphoribosyl-AMP <=> 5-(5-Phospho-D-ribosylaminoformimino)-1-(5-phosphoribosyl)-imidazole-4-carboxamide. Phosphoribosyl-AMP + H2O <=> 5-(5-Phospho-D-ribosylaminoformimino)-1-(5-phosphoribosyl)-imidazole-4-carboxamide (R04037, EC 3.5.4.19). Catalysed by phosphoribosyl-AMP cyclohydrolase: BU251_05065.
4. 5-(5-Phospho-D-ribosylaminoformimino)-1-(5-phosphoribosyl)-imidazole-4-carboxamide <=> N-(5'-Phospho-D-1'-ribulosylformimino)-5-amino-1-(5''-phospho-D-ribosyl)-4-imidazolecarboxamide (R04640, EC 5.3.1.16). Catalysed by phosphoribosylformimino-5-aminoimidazole carboxamide ribotide isomerase: BU251_05075.
5. N-(5'-Phospho-D-1'-ribulosylformimino)-5-amino-1-(5''-phospho-D-ribosyl)-4-imidazolecarboxamide <=> D-erythro-1-(Imidazol-4-yl)glycerol 3-phosphate. N-(5'-Phospho-D-1'-ribulosylformimino)-5-amino-1-(5''-phospho-D-ribosyl)-4-imidazolecarboxamide + L-Glutamine <=> D-erythro-1-(Imidazol-4-yl)glycerol 3-phosphate + 1-(5'-Phosphoribosyl)-5-amino-4-imidazolecarboxamide + L-Glutamate (R04558, EC 4.3.2.10). Catalysed by imidazole glycerol-phosphate synthase subunit HisF: BU251_05070; imidazole glycerol-phosphate synthase subunit HisH: BU251_05080.
6. D-erythro-1-(Imidazol-4-yl)glycerol 3-phosphate <=> 3-(Imidazol-4-yl)-2-oxopropyl phosphate. D-erythro-1-(Imidazol-4-yl)glycerol 3-phosphate <=> 3-(Imidazol-4-yl)-2-oxopropyl phosphate + H2O (R03457, EC 4.2.1.19). Catalysed by imidazoleglycerol-phosphate dehydratase: BU251_05085.
7. 3-(Imidazol-4-yl)-2-oxopropyl phosphate <=> L-Histidinol phosphate. L-Histidinol phosphate + 2-Oxoglutarate <=> 3-(Imidazol-4-yl)-2-oxopropyl phosphate + L-Glutamate (R03243, EC 2.6.1.9). Catalysed by histidinol-phosphate aminotransferase: BU251_03915.
8. L-Histidinol phosphate <=> L-Histidinol. Reaction R03013.
9. L-Histidinol <=> L-Histidinal. L-Histidinol + NAD+ <=> L-Histidinal + NADH + H+ (R03012, EC 1.1.1.23). Catalysed by histidinol dehydrogenase: BU251_05090.
10. L-Histidinal <=> L-Histidine. L-Histidinal + H2O + NAD+ <=> L-Histidine + NADH + H+ (R01163, EC 1.1.1.23). Catalysed by histidinol dehydrogenase: BU251_05090.

Deoxyribonucleotide biosynthesis, ADP/GDP/CDP/UDP => dATP/dGTP/dCTP/dUTP (module M00053, partly present):
1. ADP <=> dADP. dADP + Thioredoxin disulfide + H2O <=> Thioredoxin + ADP (R02017, EC 1.17.4.1). Catalysed by ribonucleoside-diphosphate reductase alpha chain: BU251_07050.
2. dADP <=> dATP. ATP + dADP <=> ADP + dATP (R01137, EC 2.7.4.6). Catalysed by nucleoside-diphosphate kinase: BU251_09525.
3. New starting compound: GDP <=> dGDP. dGDP + Thioredoxin disulfide + H2O <=> GDP + Thioredoxin (R02019, EC 1.17.4.1). Catalysed by ribonucleoside-diphosphate reductase alpha chain: BU251_07050.
4. dGDP <=> dGTP. ATP + dGDP <=> ADP + dGTP (R01857, EC 2.7.4.6). Catalysed by nucleoside-diphosphate kinase: BU251_09525.
5. New starting compound: CDP <=> dCDP. dCDP + Thioredoxin disulfide + H2O <=> Thioredoxin + CDP (R02024, EC 1.17.4.1). Catalysed by ribonucleoside-diphosphate reductase alpha chain: BU251_07050.
6. dCDP <=> dCTP. ATP + dCDP <=> ADP + dCTP (R02326, EC 2.7.4.6). Catalysed by nucleoside-diphosphate kinase: BU251_09525.
7. New starting compound: UDP <=> dUDP. dUDP + Thioredoxin disulfide + H2O <=> Thioredoxin + UDP (R02018, EC 1.17.4.1). Catalysed by ribonucleoside-diphosphate reductase alpha chain: BU251_07050.
8. dUDP <=> dUTP. ATP + dUDP <=> ADP + dUTP (R02331, EC 2.7.4.6). Catalysed by nucleoside-diphosphate kinase: BU251_09525.

C5 isoprenoid biosynthesis, non-mevalonate pathway (module M00096, partly present):
1. D-Glyceraldehyde 3-phosphate + Pyruvate <=> 1-Deoxy-D-xylulose 5-phosphate. Pyruvate + D-Glyceraldehyde 3-phosphate <=> 1-Deoxy-D-xylulose 5-phosphate + CO2 (R05636, EC 2.2.1.7). Catalysed by 1-deoxy-D-xylulose-5-phosphate synthase: BU251_09385.
2. 1-Deoxy-D-xylulose 5-phosphate <=> 2-C-Methyl-D-erythritol 4-phosphate. 2-C-Methyl-D-erythritol 4-phosphate + NADP+ <=> 1-Deoxy-D-xylulose 5-phosphate + NADPH + H+ (R05688, EC 1.1.1.267). Catalysed by 1-deoxy-D-xylulose-5-phosphate reductoisomerase: BU251_01145.
3. 2-C-Methyl-D-erythritol 4-phosphate <=> 4-(Cytidine 5'-diphospho)-2-C-methyl-D-erythritol. 2-C-Methyl-D-erythritol 4-phosphate + CTP <=> 4-(Cytidine 5'-diphospho)-2-C-methyl-D-erythritol + Diphosphate (R05633, EC 2.7.7.60). Catalysed by 2-C-methyl-D-erythritol 4-phosphate cytidylyltransferase: BU251_06150.
4. 4-(Cytidine 5'-diphospho)-2-C-methyl-D-erythritol <=> 2-Phospho-4-(cytidine 5'-diphospho)-2-C-methyl-D-erythritol. 4-(Cytidine 5'-diphospho)-2-C-methyl-D-erythritol + ATP <=> 2-Phospho-4-(cytidine 5'-diphospho)-2-C-methyl-D-erythritol + ADP (R05634, EC 2.7.1.148). Catalysed by 4-diphosphocytidyl-2-C-methyl-D-erythritol kinase: BU251_00600.
5. 2-Phospho-4-(cytidine 5'-diphospho)-2-C-methyl-D-erythritol <=> 2-C-Methyl-D-erythritol 2,4-cyclodiphosphate. 2-Phospho-4-(cytidine 5'-diphospho)-2-C-methyl-D-erythritol <=> 2-C-Methyl-D-erythritol 2,4-cyclodiphosphate + CMP (R05637, EC 4.6.1.12). Catalysed by 2-C-methyl-D-erythritol 2,4-cyclodiphosphate synthase: BU251_06145.
6. 2-C-Methyl-D-erythritol 2,4-cyclodiphosphate <=> 1-Hydroxy-2-methyl-2-butenyl 4-diphosphate. 2-C-Methyl-D-erythritol 2,4-cyclodiphosphate + 2 Reduced ferredoxin <=> 1-Hydroxy-2-methyl-2-butenyl 4-diphosphate + H2O + 2 Oxidized ferredoxin (R08689, EC 1.17.7.1). Catalysed by (E)-4-hydroxy-3-methylbut-2-enyl-diphosphate synthase: BU251_01155. Alternatively: 1-Hydroxy-2-methyl-2-butenyl 4-diphosphate + H2O + Oxidized flavodoxin <=> 2-C-Methyl-D-erythritol 2,4-cyclodiphosphate + Reduced flavodoxin (R10859, EC 1.17.7.3). Catalysed by (E)-4-hydroxy-3-methylbut-2-enyl-diphosphate synthase: BU251_01155.
7. 1-Hydroxy-2-methyl-2-butenyl 4-diphosphate <=> Isopentenyl diphosphate. 1-Hydroxy-2-methyl-2-butenyl 4-diphosphate + 2 Reduced ferredoxin + 2 H+ <=> Isopentenyl diphosphate + 2 Oxidized ferredoxin + H2O (R05884, EC 1.17.7.4). Catalysed by 4-hydroxy-3-methylbut-2-en-1-yl diphosphate reductase: BU251_06320.
8. Isopentenyl diphosphate <=> Dimethylallyl diphosphate. Reaction R01123.

Gluconeogenesis, oxaloacetate => fructose-6P (module M00003, partly present):
1. Oxaloacetate <=> Phosphoenolpyruvate. GTP + Oxaloacetate <=> GDP + Phosphoenolpyruvate + CO2 (R00431, EC 4.1.1.32). Catalysed by phosphoenolpyruvate carboxykinase (GTP): BU251_07675. Alternatively: ITP + Oxaloacetate <=> IDP + Phosphoenolpyruvate + CO2 (R00726, EC 4.1.1.32). Catalysed by phosphoenolpyruvate carboxykinase (GTP): BU251_07675.
2. Phosphoenolpyruvate <=> 2-Phospho-D-glycerate. Reaction R00658 (BU251_07525), as in step 9 of module M00001.
3. 2-Phospho-D-glycerate <=> 3-Phospho-D-glycerate. Reaction R01518 (BU251_04795, BU251_06895), as in step 8 of module M00001.
4. 3-Phospho-D-glycerate <=> 3-Phospho-D-glyceroyl phosphate. Reaction R01512.
5. 3-Phospho-D-glyceroyl phosphate <=> D-Glyceraldehyde 3-phosphate. Reaction R01061 (BU251_04240), as in step 6 of module M00001.
6. D-Glyceraldehyde 3-phosphate <=> Glycerone phosphate. Reaction R01015 (BU251_04060), as in step 5 of module M00001.
7. Glycerone phosphate + D-Glyceraldehyde 3-phosphate <=> D-Fructose 1,6-bisphosphate. Reaction R01068 (BU251_00910), as in step 4 of module M00001.
8. D-Fructose 1,6-bisphosphate <=> D-Fructose 6-phosphate. Reaction R00762.

Reductive acetyl-CoA pathway (Wood-Ljungdahl pathway) (module M00377, partly present):
1. CO2 <=> CO. Reaction R07157.
2. From the substrate of step 1: CO2 <=> Formate. Reaction R00134 or R12754.
3. Formate + Tetrahydrofolate <=> 10-Formyltetrahydrofolate. Reaction R00943 (BU251_01265), as in step 4 of module M00140.
4. 10-Formyltetrahydrofolate <=> 5,10-Methenyltetrahydrofolate. Reaction R01655 (BU251_01275), as in step 3 of module M00140.
5. 5,10-Methenyltetrahydrofolate <=> 5,10-Methylenetetrahydrofolate. Reaction R01220 (BU251_01275), as in step 2 of module M00140.
6. 5,10-Methylenetetrahydrofolate <=> 5-Methyltetrahydrofolate. 5-Methyltetrahydrofolate + NAD+ <=> 5,10-Methylenetetrahydrofolate + NADH + H+ (R07168, EC 1.5.1.54). Catalysed by methylenetetrahydrofolate reductase (NADH): BU251_01280; methionine synthase / methylenetetrahydrofolate reductase (NADH): BU251_00970.
7. CO + 5-Methyltetrahydrofolate => Tetrahydrofolate + Acetyl-CoA. 5-Methyltetrahydrofolate + Co(I) corrinoid protein + H+ <=> Methyl-Co(III) corrinoid protein + Tetrahydrofolate (R02289, EC 2.1.1.258). Catalysed by 5-methyltetrahydrofolate corrinoid/iron sulfur protein methyltransferase: BU251_04945. Then: Acetyl-CoA + Co(I) corrinoid protein + H+ <=> CO + Methyl-Co(III) corrinoid protein + CoA (R08433, EC 2.3.1.169). Catalysed by acetyl-CoA synthase: BU251_01290. Alternatively: Tetrahydrofolate + Acetyl-CoA <=> 5-Methyltetrahydrofolate + CoA + CO (R10243, EC 2.1.1.258, 2.3.1.169). Catalysed by acetyl-CoA decarbonylase/synthase, CODH/ACS complex subunit delta: BU251_04950; acetyl-CoA decarbonylase/synthase, CODH/ACS complex subunit gamma: BU251_04965; acetyl-CoA synthase: BU251_01290; 5-methyltetrahydrofolate corrinoid/iron sulfur protein methyltransferase: BU251_04945.

Citrate cycle (TCA cycle, Krebs cycle) (module M00009, partly present):
1. Acetyl-CoA + Oxaloacetate <=> Citrate. Citrate + CoA <=> Acetyl-CoA + H2O + Oxaloacetate (R00351, EC 2.3.3.3). Catalysed by citrate (Re)-synthase: BU251_01105.
2. Citrate <=> Isocitrate. Reaction R01325 then R01900 or R01324.
3. Isocitrate <=> 2-Oxoglutarate. Isocitrate + NAD+ <=> 2-Oxoglutarate + CO2 + NADH + H+ (R00709, EC 1.1.1.41). Catalysed by isocitrate dehydrogenase (NAD+): BU251_03255.
4. 2-Oxoglutarate + Enzyme N6-(lipoyl)lysine => [Dihydrolipoyllysine-residue succinyltransferase] S-succinyldihydrolipoyllysine. Reaction R00621 then R03316 or R01700.
5. [Dihydrolipoyllysine-residue succinyltransferase] S-succinyldihydrolipoyllysine => Succinyl-CoA + Enzyme N6-(dihydrolipoyl)lysine. Reaction R02570.
6. Enzyme N6-(dihydrolipoyl)lysine <=> Enzyme N6-(lipoyl)lysine. Reaction R07618 (BU251_03265), as in step 4 of module M00307.
- Alternative to steps 4-5: 2-Oxoglutarate <=> Succinyl-CoA. 2 Reduced ferredoxin + Succinyl-CoA + CO2 + 2 H+ <=> 2 Oxidized ferredoxin + 2-Oxoglutarate + CoA (R01197, EC 1.2.7.11, 1.2.7.3). Catalysed by 2-oxoglutarate/2-oxoacid ferredoxin oxidoreductase subunit alpha: BU251_06595, BU251_09375; 2-oxoglutarate/2-oxoacid ferredoxin oxidoreductase subunit beta: BU251_06590, BU251_09370; 2-oxoglutarate ferredoxin oxidoreductase subunit delta: BU251_09380; 2-oxoglutarate ferredoxin oxidoreductase subunit gamma: BU251_09365.
7. Succinyl-CoA <=> Succinate. Reaction R00405 or R00432 or R00727 or R10343.
8. Succinate <=> Fumarate. Reaction R02164.
9. Fumarate <=> (S)-Malate. (S)-Malate <=> Fumarate + H2O (R01082, EC 4.2.1.2). Catalysed by fumarate hydratase subunit alpha: BU251_01625; fumarate hydratase subunit beta: BU251_01630.
10. (S)-Malate <=> Oxaloacetate. (S)-Malate + NAD+ <=> Oxaloacetate + NADH + H+ (R00342, EC 1.1.1.37). Catalysed by malate dehydrogenase: BU251_03260.

Methionine biosynthesis, aspartate => homoserine => methionine (module M00017, partly present):
1. L-Aspartate <=> 4-Phospho-L-aspartate. Reaction R00480 (BU251_04785), as in step 1 of module M00527.
2. 4-Phospho-L-aspartate <=> L-Aspartate 4-semialdehyde. Reaction R02291 (BU251_05370), as in step 2 of module M00527.
3. L-Aspartate 4-semialdehyde <=> L-Homoserine. L-Homoserine + NAD+ <=> L-Aspartate 4-semialdehyde + NADH + H+ (R01773, EC 1.1.1.3). Catalysed by homoserine dehydrogenase: BU251_04810. Alternatively: L-Homoserine + NADP+ <=> L-Aspartate 4-semialdehyde + NADPH + H+ (R01775, EC 1.1.1.3). Catalysed by homoserine dehydrogenase: BU251_04810.
4. L-Homoserine <=> O-Succinyl-L-homoserine. Succinyl-CoA + L-Homoserine <=> CoA + O-Succinyl-L-homoserine (R01777, EC 2.3.1.46). Catalysed by homoserine O-acetyltransferase/O-succinyltransferase: BU251_06610.
5. O-Succinyl-L-homoserine <=> L-Cystathionine. Reaction R03260.
6. From the product of step 3: L-Homoserine <=> O-Phospho-L-homoserine. Reaction R01771.
7. O-Phospho-L-homoserine <=> L-Cystathionine. Reaction R13363.
8. L-Cystathionine <=> L-Homocysteine. Reaction R01286.
9. L-Homocysteine <=> L-Methionine. 5-Methyltetrahydrofolate + L-Homocysteine <=> Tetrahydrofolate + L-Methionine (R00946, EC 2.1.1.13). Catalysed by methionine synthase / methylenetetrahydrofolate reductase (NADH): BU251_00970.

Pimeloyl-ACP biosynthesis, BioC-BioH pathway, malonyl-ACP => pimeloyl-ACP (module M00572, partly present):
1. Malonyl-[acyl-carrier protein] <=> Malonyl-[acp] methyl ester. Reaction R09543.
2. Malonyl-[acp] methyl ester <=> 3-Ketoglutaryl-[acp] methyl ester. Malonyl-[acp] methyl ester + Malonyl-[acyl-carrier protein] <=> 3-Ketoglutaryl-[acp] methyl ester + CO2 + Acyl-carrier protein (R10115, EC 2.3.1.179). Catalysed by 3-oxoacyl-[acyl-carrier-protein] synthase II: BU251_03285, BU251_03305, BU251_05395, BU251_07880.
3. 3-Ketoglutaryl-[acp] methyl ester <=> 3-Hydroxyglutaryl-[acp] methyl ester. 3-Ketoglutaryl-[acp] methyl ester + NADPH + H+ <=> 3-Hydroxyglutaryl-[acp] methyl ester + NADP+ (R10116, EC 1.1.1.100). Catalysed by 3-oxoacyl-[acyl-carrier protein] reductase: BU251_03290, BU251_05405.
4. 3-Hydroxyglutaryl-[acp] methyl ester <=> Enoylglutaryl-[acp] methyl ester. 3-Hydroxyglutaryl-[acp] methyl ester <=> Enoylglutaryl-[acp] methyl ester + H2O (R10117, EC 4.2.1.59). Catalysed by 3-hydroxyacyl-[acyl-carrier-protein] dehydratase: BU251_03300.
5. Enoylglutaryl-[acp] methyl ester <=> Glutaryl-[acp] methyl ester. Reaction R10118.
6. Glutaryl-[acp] methyl ester <=> 3-Ketopimeloyl-[acp] methyl ester. Glutaryl-[acp] methyl ester + Malonyl-[acyl-carrier protein] <=> 3-Ketopimeloyl-[acp] methyl ester + CO2 + Acyl-carrier protein (R10119, EC 2.3.1.179). Catalysed by 3-oxoacyl-[acyl-carrier-protein] synthase II: BU251_03285, BU251_03305, BU251_05395, BU251_07880.
7. 3-Ketopimeloyl-[acp] methyl ester <=> 3-Hydroxypimeloyl-[acp] methyl ester. 3-Ketopimeloyl-[acp] methyl ester + NADPH + H+ <=> 3-Hydroxypimeloyl-[acp] methyl ester + NADP+ (R10120, EC 1.1.1.100). Catalysed by 3-oxoacyl-[acyl-carrier protein] reductase: BU251_03290, BU251_05405.
8. 3-Hydroxypimeloyl-[acp] methyl ester <=> Enoylpimeloyl-[acp] methyl ester. 3-Hydroxypimeloyl-[acp] methyl ester <=> Enoylpimeloyl-[acp] methyl ester + H2O (R10121, EC 4.2.1.59). Catalysed by 3-hydroxyacyl-[acyl-carrier-protein] dehydratase: BU251_03300.
9. Enoylpimeloyl-[acp] methyl ester <=> Pimeloyl-[acyl-carrier protein] methyl ester. Reaction R10122.
10. Pimeloyl-[acyl-carrier protein] methyl ester <=> Pimeloyl-[acyl-carrier protein]. Reaction R09725.

Pyrimidine deoxyribonucleotide biosynthesis, UDP => dTTP (module M00938, partly present):
1. UDP <=> dUDP. Reaction R02018 (BU251_07050), as in step 7 of module M00053.
2. dUDP <=> dUTP. Reaction R02331 (BU251_09525), as in step 8 of module M00053.
3. dUTP <=> dUMP. Reaction R02100.
4. dUMP <=> dTMP. dUMP + 5,10-Methylenetetrahydrofolate <=> Dihydrofolate + dTMP (R02101, EC 2.1.1.45). Catalysed by thymidylate synthase: BU251_04840. Alternatively: 5,10-Methylenetetrahydrofolate + dUMP + NADPH + H+ <=> Tetrahydrofolate + dTMP + NADP+ (R06613, EC 2.1.1.148). Catalysed by thymidylate synthase (FAD): BU251_07300.
5. dTMP <=> dTDP. ATP + dTMP <=> ADP + dTDP (R02094, EC 2.7.4.9). Catalysed by dTMP kinase: BU251_06130.
6. dTDP <=> dTTP. ATP + dTDP <=> ADP + dTTP (R02093, EC 2.7.4.6). Catalysed by nucleoside-diphosphate kinase: BU251_09525.

UDP-MurNAc biosynthesis, Fru-6P => UDP-MurNAc (module M00995, partly present):
1. D-Fructose 6-phosphate <=> D-Glucosamine 6-phosphate. L-Glutamine + D-Fructose 6-phosphate <=> L-Glutamate + D-Glucosamine 6-phosphate (R00768, EC 2.6.1.16). Catalysed by glutamine---fructose-6-phosphate transaminase (isomerizing): BU251_08340.
2. D-Glucosamine 6-phosphate <=> alpha-D-Glucosamine 1-phosphate. Reaction R02060.
3. alpha-D-Glucosamine 1-phosphate <=> N-Acetyl-alpha-D-glucosamine 1-phosphate. Acetyl-CoA + alpha-D-Glucosamine 1-phosphate <=> CoA + N-Acetyl-alpha-D-glucosamine 1-phosphate (R05332, EC 2.3.1.157). Catalysed by bifunctional UDP-N-acetylglucosamine pyrophosphorylase / glucosamine-1-phosphate N-acetyltransferase: BU251_00620.
4. N-Acetyl-alpha-D-glucosamine 1-phosphate <=> UDP-N-acetyl-alpha-D-glucosamine. UTP + N-Acetyl-alpha-D-glucosamine 1-phosphate <=> Diphosphate + UDP-N-acetyl-alpha-D-glucosamine (R00416, EC 2.7.7.23). Catalysed by bifunctional UDP-N-acetylglucosamine pyrophosphorylase / glucosamine-1-phosphate N-acetyltransferase: BU251_00620.
5. UDP-N-acetyl-alpha-D-glucosamine <=> UDP-N-acetyl-3-(1-carboxyvinyl)-D-glucosamine. Phosphoenolpyruvate + UDP-N-acetyl-alpha-D-glucosamine <=> UDP-N-acetyl-3-(1-carboxyvinyl)-D-glucosamine + Orthophosphate (R00660, EC 2.5.1.7). Catalysed by UDP-N-acetylglucosamine 1-carboxyvinyltransferase: BU251_01335.
6. UDP-N-acetyl-3-(1-carboxyvinyl)-D-glucosamine <=> UDP-N-acetylmuramate. UDP-N-acetylmuramate + NAD+ <=> UDP-N-acetyl-3-(1-carboxyvinyl)-D-glucosamine + NADH + H+ (R03191, EC 1.3.1.98). Catalysed by UDP-N-acetylmuramate dehydrogenase: BU251_05735. Alternatively: UDP-N-acetylmuramate + NADP+ <=> UDP-N-acetyl-3-(1-carboxyvinyl)-D-glucosamine + NADPH + H+ (R03192, EC 1.3.1.98). Catalysed by UDP-N-acetylmuramate dehydrogenase: BU251_05735.

Shikimate pathway, phosphoenolpyruvate + erythrose-4P => chorismate (module M00022, partly present):
1. Phosphoenolpyruvate + D-Erythrose 4-phosphate <=> 2-Dehydro-3-deoxy-D-arabino-heptonate 7-phosphate. Phosphoenolpyruvate + D-Erythrose 4-phosphate + H2O <=> 2-Dehydro-3-deoxy-D-arabino-heptonate 7-phosphate + Orthophosphate (R01826, EC 2.5.1.54). Catalysed by 3-deoxy-7-phosphoheptulonate synthase: BU251_03910.
2. 2-Dehydro-3-deoxy-D-arabino-heptonate 7-phosphate <=> 3-Dehydroquinate. Reaction R03083.
3. 3-Dehydroquinate <=> 3-Dehydroshikimate. 3-Dehydroquinate <=> 3-Dehydroshikimate + H2O (R03084, EC 4.2.1.10). Catalysed by 3-dehydroquinate dehydratase II: BU251_03820.
4. 3-Dehydroshikimate <=> Shikimate. Reaction R02413.
5. Shikimate <=> Shikimate 3-phosphate. ATP + Shikimate <=> ADP + Shikimate 3-phosphate (R02412, EC 2.7.1.71). Catalysed by shikimate kinase: BU251_00955.
6. Shikimate 3-phosphate <=> 5-O-(1-Carboxyvinyl)-3-phosphoshikimate. Phosphoenolpyruvate + Shikimate 3-phosphate <=> Orthophosphate + 5-O-(1-Carboxyvinyl)-3-phosphoshikimate (R03460, EC 2.5.1.19). Catalysed by 3-phosphoshikimate 1-carboxyvinyltransferase: BU251_05670.
7. 5-O-(1-Carboxyvinyl)-3-phosphoshikimate <=> Chorismate. 5-O-(1-Carboxyvinyl)-3-phosphoshikimate <=> Chorismate + Orthophosphate (R01714, EC 4.2.3.5). Catalysed by chorismate synthase: BU251_00950.

De novo pyrimidine biosynthesis, glutamine (+ PRPP) => UMP (module M00051, partly present):
1. L-Glutamine <=> Carbamoyl phosphate. 2 ATP + L-Glutamine + HCO3- + H2O <=> 2 ADP + Orthophosphate + L-Glutamate + Carbamoyl phosphate (R00575, EC 6.3.5.5). Catalysed by carbamoyl-phosphate synthase large subunit: BU251_01710, carB (BU251_08275); carbamoyl-phosphate synthase small subunit: BU251_08280.
2. Carbamoyl phosphate <=> N-Carbamoyl-L-aspartate. Reaction R01397.
3. N-Carbamoyl-L-aspartate <=> (S)-Dihydroorotate. (S)-Dihydroorotate + H2O <=> N-Carbamoyl-L-aspartate (R01993, EC 3.5.2.3). Catalysed by dihydroorotase: BU251_08310.
4. (S)-Dihydroorotate <=> Orotate. (S)-Dihydroorotate + NAD+ <=> Orotate + H+ + NADH (R01869, EC 1.3.1.14). Catalysed by dihydroorotate dehydrogenase electron transfer subunit: BU251_08265; dihydroorotate dehydrogenase (NAD+) catalytic subunit: BU251_08250.
5. Orotate + 5-Phospho-alpha-D-ribose 1-diphosphate <=> Orotidine 5'-phosphate. Orotidine 5'-phosphate + Diphosphate <=> Orotate + 5-Phospho-alpha-D-ribose 1-diphosphate (R01870, EC 2.4.2.10). Catalysed by orotate phosphoribosyltransferase: BU251_06055.
6. Orotidine 5'-phosphate <=> UMP. Orotidine 5'-phosphate <=> UMP + CO2 (R00965, EC 4.1.1.23). Catalysed by orotidine-5'-phosphate decarboxylase: BU251_08245.

Adenine ribonucleotide degradation, AMP => Urate (module M00958, partly present):
1. AMP <=> IMP. Reaction R00181.
2. IMP <=> Inosine. IMP + H2O <=> Inosine + Orthophosphate (R01126, EC 3.1.3.5). Catalysed by 5'-nucleotidase / UDP-sugar diphosphatase: BU251_01100.
3. From the substrate of step 1: AMP <=> Adenosine. AMP + H2O <=> Adenosine + Orthophosphate (R00183, EC 3.1.3.5). Catalysed by 5'-nucleotidase / UDP-sugar diphosphatase: BU251_01100.
4. Adenosine <=> Inosine. Adenosine + H2O <=> Inosine + Ammonia (R01560, EC 3.5.4.4). Catalysed by purine-nucleoside/S-methyl-5'-thioadenosine phosphorylase / adenosine deaminase: BU251_00485.
5. Inosine <=> Hypoxanthine. Inosine + Orthophosphate <=> Hypoxanthine + alpha-D-Ribose 1-phosphate (R01863, EC 2.4.2.1). Catalysed by purine-nucleoside/S-methyl-5'-thioadenosine phosphorylase / adenosine deaminase: BU251_00485.
6. Hypoxanthine <=> Xanthine. Reaction R01768 or R01769.
7. Xanthine <=> Urate. Reaction R02103 or R02107.

Thiamine biosynthesis, archaea, AIR (+ NAD+) => TMP/TPP (module M00896, partly present):
1. Glycine + NAD+ <=> ADP-5-ethyl-4-methylthiazole-2-carboxylate. NAD+ + Glycine + Hydrogen sulfide <=> Nicotinamide + ADP-5-ethyl-4-methylthiazole-2-carboxylate + 3 H2O (R12026, EC 2.4.2.59). Catalysed by sulfide-dependent adenosine diphosphate thiazole synthase: BU251_06310, BU251_06360.
2. ADP-5-ethyl-4-methylthiazole-2-carboxylate <=> 2-(2-Carboxy-4-methylthiazol-5-yl)ethyl phosphate. Reaction R10711.
3. New starting compound: Aminoimidazole ribotide <=> 4-Amino-2-methyl-5-(phosphooxymethyl)pyrimidine. Aminoimidazole ribotide + S-Adenosyl-L-methionine <=> 4-Amino-2-methyl-5-(phosphooxymethyl)pyrimidine + 5'-Deoxyadenosine + L-Methionine + Formate + CO (R03472, EC 4.1.99.17). Catalysed by phosphomethylpyrimidine synthase: BU251_03760.
